Fatty acid oxidation in Escherichia coli FRIK523
Subsystem of AGORA2 Escherichia coli FRIK523, a genome-scale metabolic model of Escherichia coli FRIK523, version 2.01. It holds 21 reactions and 21 genes.

1. acetyl-CoA C-acyltransferase (butanoyl-CoA) (r) (ACACT2r), EC 2.3.1.16
   Acetyl-CoA + Butanoyl-CoA <=> 3-Oxohexanoyl-CoA + CoA  (cytosol)
   Genes: (BC86_RS18030 or BC86_RS26230) or (BC86_RS26230 or BC86_RS20540 or WP_000656027.1 or BC86_RS18030)

2. acetyl-CoA C-acyltransferase (hexanoyl-CoA) (r) (ACACT3r), EC 2.3.1.16
   Acetyl-CoA + Hexanoyl-CoA (n-C6:0CoA) <=> 3-Oxooctanoyl-CoA + CoA  (cytosol)
   Genes: BC86_RS26230 or BC86_RS18030

3. acetyl-CoA C-acyltransferase (octanoyl-CoA) (r) (ACACT4r), EC 2.3.1.16
   Acetyl-CoA + Octanoyl-CoA (n-C8:0CoA) <=> 3-Oxodecanoyl-CoA + CoA  (cytosol)
   Genes: BC86_RS18030 or BC86_RS26230

4. acetyl-CoA C-acyltransferase (decanoyl-CoA) (r) (ACACT5r), EC 2.3.1.16
   Acetyl-CoA + Decanoyl-CoA (n-C10:0CoA) <=> 3-Oxododecanoyl-CoA + CoA  (cytosol)
   Genes: BC86_RS18030 or BC86_RS26230

5. acetyl-CoA C-acyltransferase (dodecanoyl-CoA) (r) (ACACT6r), EC 2.3.1.16
   Acetyl-CoA + Dodecanoyl-CoA (n-C12:0CoA) <=> 3-Oxotetradecanoyl-CoA + CoA  (cytosol)
   Genes: BC86_RS18030 or BC86_RS26230

6. acetyl-CoA C-acyltransferase (tetradecanoyl-CoA) (r) (ACACT7r), EC 2.3.1.16
   Acetyl-CoA + Tetradecanoyl-CoA (n-C14:0CoA) <=> 3-oxopalmitoyl-CoA(4-) + CoA  (cytosol)
   Genes: BC86_RS26230 or BC86_RS18030

7. O-Acylcarnitine acylhydrolase (ACAH)
   H2O + O-Acylcarnitine <=> R total + L-Carnitine + H+  (cytosol)
   Genes: BC86_RS05625 or WP_000815433.1

8. crotonobetainyl-CoA: carnitine CoA transferase (CRNCBCT), EC 2.8.3.21
   L-Carnitine + crotonobetainyl-CoA <=> L-Carnitinyl-CoA + crotonobetaine  (cytosol)
   Genes: BC86_RS01545

9. Butyrobetainyl-CoA conversion to crotonobetainyl-CoA (BBTCOAOX)
   gamma-butyrobetainyl-CoA + NAD+ <=> crotonobetainyl-CoA + H+ + NADH  (cytosol)

10. Acylcoa Hydrolase, Cis, Cis-11, 14-Eicosadienoyl Coenzyme A (CE4843HYDc)
   cis,cis-11,14-eicosadienoyl-CoA + H2O => CoA + Cis,Cis-11,14-Eicosadienoic Acid + H+  (cytosol)
   Genes: BC86_RS16785 or BC86_RS03510

11. (13Z,16Z)-Docosadi-13,16-enoyl-CoA hydrolase (DCOAH)
   (13Z,16Z)-Docosadi-13,16-enoyl-CoA + H2O <=> CoA + 13,16-Docosadienoic acid + 2 H+  (cytosol)
   Genes: BC86_RS16785 or BC86_RS03510

12. fatty-acyl-ACP hydrolase (FA80ACPHi), EC 3.1.2.21
   H2O + Octanoyl-ACP (n-C8:0ACP) => acyl carrier protein + H+ + octanoate (n-C8:0)  (cytosol)
   Genes: BC86_RS16785 or BC86_RS03510

13. Acetyl Coenzyme A Acp Transacylase (ACOATA), EC 2.3.1.38
   acyl carrier protein + Acetyl-CoA <=> Acetyl-ACP + CoA  (cytosol)
   Genes: (BC86_RS08935 or BC86_RS07995) and BC86_RS08915

14. fatty-acyl-ACP hydrolase (FAACPH)
   Decanoyl-ACP (n-C10:0ACP) + H2O <=> acyl carrier protein + caprate + H+  (cytosol)
   Genes: BC86_RS16785 or BC86_RS03510

15. Malonyl Coenzyme A-Acp Transacylase (MCOATA), EC 2.3.1.85
   acyl carrier protein + Malonyl-CoA <=> CoA + Malonyl-[acyl-carrier protein]  (cytosol)
   Genes: BC86_RS08920 or BC86_RS30485 or BC86_RS08000

16. (3S)-3-Hydroxyacyl-CoA:NAD+ oxidoreductase (HACLCOAOR)
   (S)-3-Hydroxyacyl-CoA + NAD+ <=> 3-Oxoacyl-CoA + H+ + NADH  (cytosol)
   Genes: BC86_RS26235 or BC86_RS18025

17. Palmitoyl Coenzyme A Hydrolase (HMR_0366), EC 3.1.2.2
   clupanodonyl CoA + H2O => clupanodonic acid + CoA + H+  (cytosol)
   Genes: BC86_RS16785 or BC86_RS03510

18. Palmitoyl Coenzyme A Hydrolase (HMR_0382), EC 3.1.2.2
   11Z,14Z,17Z-Eicosatrienoyl Coenzyme A + H2O => 11,14,17-Eicosatrienoic acid + CoA + H+  (cytosol)
   Genes: BC86_RS16785 or BC86_RS03510

19. Palmitoyl Coenzyme A Hydrolase (HMR_0414), EC 3.1.2.2
   adrenyl coenzyme A + H2O => adrenic acid + CoA + H+  (cytosol)
   Genes: BC86_RS03510 or BC86_RS16785

20. Palmitoyl-CoA:retinol O-acyltransferase (PCOAAT)
   O2 + Palmitoyl-CoA (n-C16:0CoA) + All-trans-Retinol => Retinyl Palmitate + CoA + H2O  (cytosol)
   Genes: WP_000086716.1 or WP_000582946.1 or BC86_RS17495

21. (5-Glutamyl)-Peptide:Amino-Acid 5-Glutamyltransferase Arachidonic Acid Metabolism (r0641), EC 3.4.19.14
   H2O + leukotriene C4(2-) <=> L-glutamate + Leukotriene D4  (cytosol)
   Genes: WP_000568414.1

Genes: BC86_RS18030, BC86_RS26230, BC86_RS20540, WP_000656027.1, BC86_RS05625, WP_000815433.1, BC86_RS08935, BC86_RS07995, BC86_RS08915, BC86_RS16785, BC86_RS03510, BC86_RS01545, BC86_RS26235, BC86_RS18025, BC86_RS08920, BC86_RS30485, BC86_RS08000, WP_000086716.1, WP_000582946.1, BC86_RS17495, WP_000568414.1